A KEGG organism pathway
Organism: Acinetobacter sp. A1-4-2 (Prokaryotes > Bacteria > other Gammaproteobacteria > Acinetobacter)
The steps and any description are KEGG's general ones. This genome's genes are matched to them by orthology.
Only part of this genome's gene assignments is listed here.

[Genes]
- rnc (ABJ384_09645): ribonuclease III [K03685; EC 3.1.26.3]
- orn (ABJ384_12065): oligoribonuclease [K13288; EC 3.1.-.-]

The pathway described above: Ribosome biogenesis in eukaryotes - Acinetobacter sp. A1-4-2
KEGG pathway acaz03008
Class: Genetic Information Processing > Translation
